AGORA2 Streptococcus agalactiae GB00083, a genome-scale metabolic model of Streptococcus agalactiae GB00083: subsystems with one or two reactions

- 2-Hydroxymuconate <=> 4-Oxalocrotonate in the cytosol. 4-oxalocrotonate tautomerase (EC 5.3.2.6), encoded by SAG0307_RS112900.
- 2-Carboxy-2,5-dihydro-5-oxofuran-2-acetate + H+ => 5-Oxo-4,5-dihydrofuran-2-acetate + CO2 in the cytosol. 4-carboxymuconolactone decarboxylase (EC 4.1.1.44), encoded by SAG0307_RS114585 or QOR44_RS02390 [WP_000660666.1].
Subsystem: Benzoate degradation

- ATP + Dimethylallyl diphosphate + H+ <=> Isopentenyladenosine-5-triphosphate + Diphosphate in the cytosol. 2-Isopentenyl-diphosphate:ATP delta2-isopentenyltransferase, encoded by WP_000690156.1 or SAG0307_RS113075.
- ADP + Dimethylallyl diphosphate + H+ <=> Isopnetenyladenosine-5-diphosphate + Diphosphate in the cytosol. 2-Isopentenyl-diphosphate:ADP delta2-isopentenyltransferase, encoded by SAG0307_RS113075 or WP_000690156.1.
Subsystem: Zeatin biosynthesis

- (Hydroxymethylphenyl)succinyl-CoA + NAD+ <=> Benzoylsuccinyl-CoA + H+ + NADH in the cytosol. (3S)-3-Hydroxyacyl-CoA:NAD+ oxidoreductase, encoded by SAG0307_RS115765.
- 4-Methylmuconolactone <=> 3-Methylmuconolactone in the cytosol. 4-Carboxymethyl-4-methylbut-2-en-1,4-olide methylmutase, encoded by WP_001182532.1.
Subsystem: Toluene degradation

- 3-hydroxypropanoyl-CoA(4-) <=> H2O + acryloyl-CoA(4-) in the cytosol. 3-Hydroxypropionyl-CoA hydro-lyase, encoded by WP_000667365.1.
Subsystem: Carbon fixation pathways in prokaryotes

- 4-nitrophenyl phosphate(2-) + H2O => H+ + phosphate + 4-Hydroxynitrobenzene, p-Nitrophenol in the cytosol. 4-Nitrophenyl phosphate phosphohydrolase (EC 3.1.3.1, 3.1.3.2, 3.1.3.41), encoded by WP_000721268.1.
Subsystem: Aminobenzoate degradation

- CMP-N-acetyl-beta-neuraminate(2-) + alpha-N-acetylneuraminosyl-(2->3)-beta-D-galactosyl-(1->4)-beta-D-glucosylceramide(1-) <=> CMP + GD3 + H+ in the cytosol. CMP-N-acetylneuraminate:alpha-N-acetylneuraminyl-2,3-beta-D-galactoside alpha-2,8-N-acetylneuraminyltransferase, encoded by SAG0307_RS117615.
- alpha-N-Acetylneuraminyl-2,3-beta-D-galactosyl-R + CMP-N-acetyl-beta-neuraminate(2-) <=> alpha-N-Acetylneuraminyl-2,8-alpha-N-acetylneuraminyl-2,3-beta-D- galactosyl-R + CMP + H+ in the cytosol. CMP-N-acetylneuraminate:alpha-N-acetylneuraminyl-2,3-beta-D-galactoside alpha-2,8-N-acetylneuraminyltransferase, encoded by SAG0307_RS117615.
Subsystem: N-glycan degradation

- Holocarboxylase (biotin covalent bound to Lys residue of apoC) + ATP + Bicarbonate => ADP + Carboxybiotin-carboxyl-carrier protein + H+ + phosphate in the cytosol. biotin-carboxyl-carrier-protein:carbon-dioxide ligase (ADP-forming), encoded by (SAG0307_RS111885 and SAG0307_RS114915 and SAG0307_RS114925 and unknown gene) or WP_001084005.1.
- S-Adenosyl-L-methionine + Dethiobiotin + Sulfur => Biotin + 5-Deoxyadenosine + H+ + L-methionine in the cytosol. Biotin synthase (EC 2.8.1.6), encoded by 1154898.3.689.peg.
Subsystem: Biotin metabolism

- Biuret + H2O <=> Allophanate + Ammonium in the cytosol. biuret amidohydrolase, encoded by SAG0307_RS120145 or WP_000594935.1 or SAG0307_RS118600 or def [WP_001272875.1].
- Biuret + H2O + H+ <=> CO2 + Ammonium + Urea in the cytosol. Biuret amidohydrolase, encoded by SAG0307_RS120145 or WP_000594935.1 or SAG0307_RS118600 or def [WP_001272875.1].
Subsystem: Atrazine degradation

- (3S)-Citryl-CoA <=> Acetyl-CoA + H+ + Oxaloacetate in the cytosol. (3S)-citryl-CoA oxaloacetate-lyase (acetyl-CoA-forming), encoded by WP_000134318.1 or SAG0307_RS116410.
- 2-Oxobutanoate + CO2 <=> H+ + Methyloxaloacetate in the cytosol. methyloxaloacetate carboxy-lyase (2-oxobutanoate-forming), encoded by SAG0307_RS120105 or WP_000348821.1.
Subsystem: C5-branched dibasic acid metabolism

- 25(S)-trihydroxycoprostanoyl-CoA + NAD+ <=> 3a,7a-Dihydroxy-5b-24-oxocholestanoyl-CoA + H+ + NADH in the cytosol. 3alpha,7alpha,24-trihydroxy-5beta-cholestanoyl-CoA oxidoreductase (NAD), encoded by SAG0307_RS115765.
Subsystem: Steroid metabolism

- L-Glutamyl-tRNA(Glu) + H+ + NADPH => L-Glutamate 1-semialdehyde + NADP+ + tRNA (Glu) in the cytosol. glutamyl-tRNA reductase (EC 1.2.1.70), no gene assigned.
- ATP + L-glutamate + tRNA (Glu) => AMP + L-Glutamyl-tRNA(Glu) + Diphosphate in the cytosol. Glutamyl-tRNA synthetase (EC 6.1.1.17), encoded by SAG0307_RS113970.
Subsystem: tRNA Charging

- H2O + sphingomyelin betaine => choline phosphate(1-) + N-acylsphingosine + H+ in the cytosol. Sphingomyelin Phosphodiesterase (EC 3.1.4.12), encoded by WP_000033919.1 or SAG0307_RS118815.
Subsystem: Sphingolipid metabolism

- H2O + Isochorismate => 2,3-Dihydro-2,3-dihydroxybenzoate + Pyruvate in the cytosol. isochorismatase (EC 3.3.2.1), encoded by WP_000128173.1 or SAG0307_RS115830 or WP_000158740.1.
Subsystem: Biosynthesis of siderophore group nonribosomal peptides

- CTP + 3-Deoxy-D-manno-2-octulosonate => CMP-3-deoxy-D-manno-octulosonate + Diphosphate in the cytosol. 3-deoxy-manno-octulosonate cytidylyltransferase (EC 2.7.7.38), encoded by WP_000664688.1 or SAG0307_RS118690.
- dTDP-4-dehydro-6-deoxy-L-mannose(2-) + H+ + NADPH <=> dTDP-L-rhamnose + NADP+ in the cytosol. dTDP-4-dehydrorhamnose reductase, reversible (EC 1.1.1.133), encoded by SAG0307_RS120600 or SAG0307_RS120600.
Subsystem: Lipopolysaccharide biosynthesis

- Protein serine <=> [Protein]-D-serine in the cytosol. [Protein]-L-serine epimerase, encoded by racE [WP_000378351.1] or SAG0307_RS116095.
- ATP + Protein histidine => ADP + H+ + Protein N-pros-phosphohistidine in the cytosol. ATP:protein-L-histidine N(pi)-phosphotransferase, encoded by WP_000047534.1 or SAG0307_RS119500.
Subsystem: Histone phosphorylation

- cis-2-Methyl-5-isopropylhexa-2,5-dienal + H2O + NAD+ <=> cis-2-Methyl-5-isopropylhexa-2,5-dienoic acid + 2 H+ + NADH in the cytosol. cis-2-Methyl-5-isopropylhexa-2,5-dienal dehydrogenase, encoded by SAG0307_RS112785 or WP_000542450.1.
- H2O + NAD+ + trans-2-Methyl-5-isopropylhexa-2,5-dienal <=> 2 H+ + NADH + trans-2-Methyl-5-isopropylhexa-2,5-dienoic acid in the cytosol. trans-2-Methyl-5-isopropylhexa-2,5-dienal dehydrogenase, encoded by SAG0307_RS112785 or WP_000542450.1.
Subsystem: Limonene and pinene degradation

- H2O + N-Methyl-2-oxoglutaramate <=> 2-Oxoglutarate + methylammonium in the cytosol. N-Methyl-2-oxoglutaramate methylamidohydrolase, encoded by WP_000231318.1 or WP_000392202.1.
Subsystem: Primary amine metabolism

- ITP(3-) + Oxaloacetate => CO2 + IDP(3-) + Phosphoenolpyruvate in the cytosol. ITP oxaloacetate carboxy lyase adding ITP phosphoenolpyruvate forming, irreversible, encoded by SAG0307_RS112835 or WP_000595814.1.
Subsystem: Citric acid cycle

- H+ + Oxaloacetate => CO2 + Pyruvate in the cytosol. Oxaloacetate Decarboxylase (EC 1.1.1.38, 1.1.1.40, 4.1.1.-, 4.1.1.3), encoded by SAG0307_RS120105 or WP_000348821.1.
- ATP + D-glycerate => 3-Phospho-D-glycerate + ADP + H+ in the cytosol. ATP:(R)-Glycerate 3-Phosphotransferase Ec:2.7.1.31, encoded by SAG0307_RS0110980 or WP_000869908.1 or SAG0307_RS111705 or SAG0307_RS112685 or SAG0307_RS119025.
Subsystem: Unassigned

- (Z)-Phenylacetaldehyde oxime <=> Benzyl cyanide + H2O in the cytosol. (Z)-phenylacetaldehyde-oxime hydro-lyase, encoded by WP_000625939.1 or SAG0307_RS115710.
Subsystem: Cyanoamino acid metabolism

- H2O + Diphosphate => H+ + 2 phosphate in the cytosol. Inorganic Diphosphatase (EC 3.6.1.1), encoded by SAG0307_RS120470 or WP_000036015.1.
Subsystem: Oxidative phosphorylation

- ATP + Lipoate <=> lipoyl-AMP(1-) + Diphosphate in the cytosol. RE1944 (EC 2.3.1.65), encoded by SAG0307_RS112135 or SAG0307_RS112800.
Subsystem: Lipoate metabolism

- H2O + Se-Adenosylselenohomocysteine => Adenosine + Selenohomocysteine in the cytosol. Se-Adenosylselenohomocysteine Hydrolase (EC 3.3.1.1), encoded by WP_000128173.1 or SAG0307_RS115830 or WP_000158740.1.
- ATP + H+ + selenate => Adenylylselenate + Diphosphate in the cytosol. Selenate Adenylyltransferase (EC 2.7.7.4), encoded by WP_000802359.1.
Subsystem: Selenoamino acid metabolism

- 2 H+ + 2 superoxide => Hydrogen peroxide + O2 in the cytosol. Superoxide Dismutase (EC 1.15.1.1), encoded by SAG0307_RS111680.
- Hydrogen peroxide + Reduced thioredoxin => 2 H2O + Oxidized thioredoxin in the cytosol. hydrogen peroxide reductase (thioredoxin) (EC 1.11.1.7), encoded by SAG0307_RS115580.
Subsystem: ROS detoxification

- H2O + Hypotaurine + NAD+ <=> H+ + NADH + Taurine in the cytosol. Hypotaurine:NAD+ Oxidoreductase, encoded by WP_000043887.1.
- L-arginine + Taurine <=> Ornithine + Taurocyamine in the cytosol. L-arginine:taurine amidinotransferase, encoded by SAG0307_RS118015 or fsa [WP_000873297.1] or SAG0307_RS115400 or SAG0307_RS118380.
Subsystem: Taurine and hypotaurine metabolism

- ATP + Dephospho-CoA + H+ <=> Adenine + 2-(5-triphosphoribosyl)-3-dephospho-CoA in the cytosol. triphosphoribosyl-dephospho-CoA synthase, encoded by SAG0307_RS120305 or SAG0307_RS116165 or upp [WP_000514490.1] or QOR44_RS02145 [WP_000156042.1].
- H2O + Peptide-L-methionine + Oxidized thioredoxin <=> Peptide-L-methionine (R)-S-oxide + Reduced thioredoxin in the cytosol. Peptide-methionine thioredoxin-disulfide S-oxidoreductase, encoded by SAG0307_RS112235.
Subsystem: Others

- N-[(R)-pantothenoyl]-L-cysteinate + ATP <=> N-((R)-4-Phosphopantothenoyl)-L-cysteine + ADP + H+ in the cytosol. ATP:Pantothenate 4-Phosphotransferase (EC 2.7.1.33), encoded by SAG0307_RS112325.
Subsystem: CoA catabolism

- NAD+ + 5beta-cholestane-3alpha,7alpha,26-triol <=> H+ + NADH + 3alpha,7alpha-dihydroxy-5beta-cholestan-26-al in the cytosol. Alcohol Dehydrogenase Bile Acid Biosynthesis, encoded by SAG0307_RS113660 or SAG0307_RS113655 or QOR44_RS07990 [WP_001200719.1].
Subsystem: Bile acid synthesis